One subsystem of Achromobacter xylosoxidans GCA_022488545.1 (cristalzucsd/Achromobacter_xylosoxidans), a genome-scale metabolic model of Achromobacter xylosoxidans: 6 reactions and 8 genes.
The model file names no subsystems; reactions are grouped by the subsystem or pathway that their identifiers have in BiGG, VMH, KEGG or MetaCyc, so a group may be only a fragment of its pathway.

1. Methylglyoxal synthase, EC 4.2.3.3
   Dihydroxyacetone phosphate => Phosphate + Methylglyoxal  (cytoplasm)
   Genes: G_MCH4583490__46__1

2. Lactoylglutathione lyase, EC 4.4.1.5
   Reduced glutathione + Methylglyoxal => (R)-S-Lactoylglutathione  (cytoplasm)
   Genes: G_MCH4581953__46__1

3. Hydroxyacylglutathione hydrolase, EC 3.1.2.6
   (R)-S-Lactoylglutathione + H2O => H+ + Reduced glutathione + D-Lactate  (cytoplasm)
   Genes: G_MCH4579523__46__1

4. Aldose reductase (methylglyoxal), EC 1.1.1.-
   H+ + Methylglyoxal + Nicotinamide adenine dinucleotide phosphate - reduced => Nicotinamide adenine dinucleotide phosphate + Acetol cytosol  (cytoplasm)
   Genes: G_MCH4579357__46__1 or G_MCH4581269__46__1 or G_MCH4582736__46__1

5. D-Lactaldehyde:NAD+ 1-oxidoreductase, EC 1.1.1.79, 1.1.1.78
   H+ + Methylglyoxal + Nicotinamide adenine dinucleotide - reduced => Nicotinamide adenine dinucleotide + D-Lactaldehyde  (cytoplasm)
   Genes: G_MCH4582701__46__1

6. Aldose reductase (methylglyoxal) (nadh)
   H+ + Methylglyoxal + Nicotinamide adenine dinucleotide - reduced => Nicotinamide adenine dinucleotide + Acetol cytosol  (cytoplasm)
   Genes: G_MCH4583861__46__1

Genes: G_MCH4581953__46__1, G_MCH4579523__46__1, G_MCH4579357__46__1, G_MCH4581269__46__1, G_MCH4582736__46__1, G_MCH4582701__46__1, G_MCH4583490__46__1, G_MCH4583861__46__1

Subsystem: Methylglyoxal Metabolism